One subsystem of AraGEM3 (AsaLap/PlantGEMs), a genome-scale metabolic model of Arabidopsis thaliana: 19 reactions and 25 genes.

reaction | equation | compartment | EC | gene rule | PMID
malate dehydrogenase, cytosolic, putative | (S)-Malate_c + NAD+ <-> Oxaloacetate_c + NADH + H+_c | cytosol | 1.1.1.37 | c-NAD-MDH1 or mMDH1 or PMDH1 or mMDH2 or MDH or PMDH2 or c-NAD-MDH2 or c-NAD-MDH3 or AT5G58330 | -
tetrahydrofolate dehydrogenase/cyclohydrolase, putative | 5,10-Methylenetetrahydrofolate + NADP+ <-> 5,10-Methenyltetrahydrofolate + NADPH + H+_c | cytosol | 3.5.4.9 | AT3G12290 | -
formate--tetrahydrofolate ligase / 10-formyltetrahydrofolate synthetase (THFS) | 5,10-Methenyltetrahydrofolate + H2O_c <-> 10-Formyltetrahydrofolate + H+_c | cytosol | 3.5.4.9, 6.3.4.3 | THFS or AT3G12290 | -
formate--tetrahydrofolate ligase / 10-formyltetrahydrofolate synthetase (THFS) | Tetrahydrofolate + Formate + ATP_c <-> ADP_c + Orthophosphate_c + 10-Formyltetrahydrofolate | cytosol | 3.5.4.9, 6.3.4.3 | THFS or AT3G12290 | -
formyltetrahydrofolate deformylase, putative | 10-Formyltetrahydrofolate + H2O_c -> Formate + Tetrahydrofolate | cytosol | 3.5.1.10 | AT4G17360 | -
malate dehydrogenase [NAD], mitochondrial | (S)-Malate_m + NAD+ <-> Oxaloacetate_m + NADH + H+_m | mitochondrion | 1.1.1.37 | c-NAD-MDH1 or mMDH1 or PMDH1 or mMDH2 or MDH or PMDH2 or c-NAD-MDH2 or c-NAD-MDH3 or AT5G58330 | -
citrate synthase, mitochondrial, putative | Acetyl-CoA + H2O_m + Oxaloacetate_m -> Citrate_m + CoA_m | mitochondrion | 2.3.3.3 | - | -
malate dehydrogenase [NAD], chloroplast (MDH) | (S)-Malate_p + NAD+ <-> Oxaloacetate_p + NADH + H+_p | plastid | 1.1.1.37 | c-NAD-MDH1 or mMDH1 or PMDH1 or mMDH2 or MDH or PMDH2 or c-NAD-MDH2 or c-NAD-MDH3 or AT5G58330 | -
(S)-2-hydroxy-acid oxidase, peroxisomal, putative / glycolate oxidase, putative / short chain alpha-hydroxy acid oxidase, putative | Glycolate_x + Oxygen_x -> Glyoxylate + H2O2_x | peroxisome | 1.1.3.15 | GOX2 or GOX3 | -
malate synthase, putative | Acetyl-CoA + H2O_x + Glyoxylate -> (S)-Malate_x + CoA_x | peroxisome | 2.3.3.9 | MLS | -
malate dehydrogenase, glyoxysomal, putative | (S)-Malate_x + NAD+_x <-> Oxaloacetate_x + NADH_x + H+_x | peroxisome | 1.1.1.37 | c-NAD-MDH1 or mMDH1 or PMDH1 or mMDH2 or MDH or PMDH2 or c-NAD-MDH2 or c-NAD-MDH3 or AT5G58330 | -
formate dehydrogenase (FDH) | Formate + NAD+_x <-> H+_x + CO2 + NADH_x | peroxisome | 1.2.1.2 | FDH | -
citrate synthase, glyoxysomal, putative | Acetyl-CoA + H2O_x + Oxaloacetate_x -> Citrate_x + CoA_x | peroxisome | 2.3.3.3 | - | -
aconitate hydratase, cytoplasmic, putative / citrate hydro-lyase/aconitase, putative | Citrate_x <-> cis-Aconitate + H2O_x | peroxisome | 4.2.1.4 | - | -
aconitate hydratase, cytoplasmic, putative / citrate hydro-lyase/aconitase, putative | cis-Aconitate + H2O_x <-> Isocitrate_x | peroxisome | 4.2.1.3 | ACO3 or ACO2 or ACO1 | -
isocitrate lyase, putative | Isocitrate_x -> Succinate_x + Glyoxylate | peroxisome | 4.1.3.1 | ICL | -
ribulose bisphosphate carboxylase small chain 1A / RuBisCO small subunit 1A (RBCS-1A) (ATS1A) | D-Ribulose 1,5-bisphosphate + Oxygen_p -> 3-Phospho-D-glycerate_p + 2-Phosphoglycolate | plastid | 4.1.1.39 | rbcL or RBCS1A or RBCS3B or RBCS2B or RBCS1B | -
phosphoglycolate phosphatase | 2-Phosphoglycolate + H2O_p -> Glycolate_p + Orthophosphate_p | plastid | 3.1.3.18 | - | -
glycerate kinase | ATP_p + D-Glycerate_p <-> ADP_p + 3-Phospho-D-glycerate_p | plastid | 2.7.1.31 | - | -

Genes: c-NAD-MDH1, mMDH1, PMDH1, mMDH2, MDH, PMDH2, c-NAD-MDH2, c-NAD-MDH3, AT5G58330, MLS, GOX2, GOX3, ICL, FDH, THFS, AT3G12290, AT4G17360, ACO3, ACO2, ACO1, rbcL, RBCS1A, RBCS3B, RBCS2B, RBCS1B

Subsystem: Glyoxylate and dicarboxylate metabolism